Path2Models BMID000000142211: Methane metabolism
Organism: Synechocystis sp. PCC 6803
34 reactions and 59 genes.
The model assigns no subsystems; reactions are grouped by the KEGG pathway of their KEGG reaction, so a group may be only a fragment of its pathway. Arrows are two-way because the pipeline did not curate directions.

- D-fructofuranose 1,6-bisphosphate(4-) ⇌ D-glyceraldehyde 3-phosphate + glycerone phosphate in the intracellular. D-fructose-1,6-bisphosphate D-glyceraldehyde-3-phosphate-lyase (glycerone-phosphate-forming) (EC 4.1.2.13), encoded by SYNGTS_1829 or SYNGTS_2219 or MetaCyc_GJOT_1852_MONOMER or MetaCyc_GJOT_2257_MONOMER.
- H(+) + ADP + glycerone phosphate ⇌ ATP + glycerone in the intracellular. ATP:glycerone phosphotransferase (EC 2.7.1.29), no gene assigned.
- H(+) + D-fructofuranose 1,6-bisphosphate(4-) + ADP ⇌ ATP + beta-D-fructofuranose 6-phosphate(2-) in the intracellular. ATP:D-fructose-6-phosphate 1-phosphotransferase (EC 2.7.1.11), encoded by SYNGTS_0269 or SYNGTS_2807 or SYNGTS_1412 or SYNGTS_1844 or MetaCyc_GJOT_272_MONOMER or MetaCyc_GJOT_2853_MONOMER.
- H2O + D-fructofuranose 1,6-bisphosphate(4-) ⇌ beta-D-fructofuranose 6-phosphate(2-) + phosphate in the intracellular. D-Fructose-1,6-bisphosphate 1-phosphohydrolase (EC 3.1.3.11), encoded by SYNGTS_1412 or SYNGTS_1844 or SYNGTS_0269 or SYNGTS_2807 or MetaCyc_GJOT_1429_MONOMER or MetaCyc_GJOT_1867_MONOMER.
- CoA + acetyl phosphate(2-) ⇌ acetyl-CoA(4-) + phosphate in the intracellular. acetyl-CoA:phosphate acetyltransferase (EC 2.3.1.8), encoded by SYNGTS_1131 or MetaCyc_GJOT_1145_MONOMER.
- diphosphate(3-) + AMP + acetyl-CoA(4-) ⇌ CoA + acetate + ATP in the intracellular. Acetate:CoA ligase (AMP-forming) (EC 6.2.1.1), encoded by SYNGTS_2536 or MetaCyc_GJOT_2581_MONOMER.
- acetyl phosphate(2-) + ADP ⇌ acetate + ATP in the intracellular. ATP:acetate phosphotransferase (EC 2.7.2.1, 2.7.2.15), encoded by SYNGTS_0613 or MetaCyc_GJOT_621_MONOMER.
- H(+) + CO(2) + reduced ferredoxin + acetyl-CoA(4-) ⇌ CoA + oxidized ferredoxin + pyruvate in the intracellular. pyruvate:ferredoxin 2-oxidoreductase (CoA-acetylating) (EC 1.2.7.-, 1.2.7.1), encoded by SYNGTS_0179 or SYNGTS_0871 or SYNGTS_2021 or SYNGTS_2043 or SYNGTS_2811 or MetaCyc_GJOT_2857_MONOMER.
- H2O + pyruvate + ATP ⇌ 2 H(+) + AMP + phosphoenolpyruvate + phosphate in the intracellular. ATP:pyruvate,water phosphotransferase (EC 2.7.9.2), encoded by SYNGTS_2705 or SYNGTS_1000 or SYNGTS_2659 or MetaCyc_GJOT_2751_MONOMER.
- H2O + phosphoenolpyruvate ⇌ 2-phospho-D-glycerate in the intracellular. 2-phospho-D-glycerate hydro-lyase (phosphoenolpyruvate-forming) (EC 4.2.1.11), encoded by SYNGTS_3043 or MetaCyc_GJOT_3100_MONOMER.
- 3-phospho-D-glycerate ⇌ 2-phospho-D-glycerate in the intracellular. 2-Phospho-D-glycerate 2,3-phosphomutase (EC 5.4.2.1, 5.4.2.4), encoded by SYNGTS_0073 or SYNGTS_0920 or SYNGTS_2040 or SYNGTS_2413 or MetaCyc_GJOT_72_MONOMER or MetaCyc_GJOT_2069_MONOMER.
- H(+) + 2-phospho-D-glycerate + ADP ⇌ D-glycerate + ATP in the intracellular. ATP:(R)-glycerate 2-phosphotransferase (EC 2.7.1.165, 2.7.1.31), encoded by MetaCyc_GJOT_883_MONOMER.
- H(+) + NADH(2-) + 3-hydroxypyruvate ⇌ D-glycerate + NAD(+) in the intracellular. D-Glycerate:NAD+ 2-oxidoreductase (EC 1.1.1.26, 1.1.1.29, 1.1.1.79, 1.1.1.81), encoded by MetaCyc_GJOT_1318_MONOMER.
- H(+) + NADH(2-) + oxaloacetate ⇌ NAD(+) + (S)-malate in the intracellular. (S)-malate:NAD+ oxidoreductase (EC 1.1.1.299, 1.1.1.37, 1.1.1.38), encoded by SYNGTS_2507 or MetaCyc_GJOT_2551_MONOMER.
- H(+) + NADH(2-) + 3-phospho-hydroxypyruvate ⇌ 3-phospho-D-glycerate + NAD(+) in the intracellular. 3-Phospho-D-glycerate:NAD+ 2-oxidoreductase (EC 1.1.1.95), encoded by SYNGTS_1302 or SYNGTS_1484 or MetaCyc_GJOT_1318_MONOMER.
- H(+) + NADH(2-) + S-formylglutathionate(1-) ⇌ S-(hydroxymethyl)glutathione(1-) + NAD(+) in the intracellular. S-(hydroxymethyl)glutathione dehydrogenase (EC 1.-.-.-, 1.1.1.284), encoded by SYNGTS_0589.
- formaldehyde + glutathione ⇌ S-(hydroxymethyl)glutathione(1-) in the intracellular. S-(hydroxymethyl)glutathione synthase (EC 4.4.1.22), no gene assigned.
- H(+) + NADH(2-) + formaldehyde ⇌ methanol + NAD(+) in the intracellular. methanol:NAD+ oxidoreductase (EC 1.1.1.244), encoded by SYNGTS_1399.
- hydrogen peroxide + formaldehyde ⇌ methanol + dioxygen in the intracellular. Methanol:oxygen oxidereductase (EC 1.1.3.13), encoded by SYNGTS_1399.
- 2 H(+) + 2 ferrocytochrome c + formaldehyde ⇌ methanol + 2 ferricytochrome c in the intracellular. methanol:ferricytochrome-c oxidoreductase (EC 1.1.2.7), encoded by SYNGTS_1399.
- H2O + formaldehyde + NAD(+) ⇌ 2 H(+) + NADH(2-) + formate in the intracellular. Formaldehyde:NAD+ oxidoreductase (EC 1.2.1.22, 1.2.1.24, 1.2.1.3, 1.2.1.32, 1.2.1.46, 1.5.1.12), encoded by MetaCyc_GJOT_596_MONOMER.
- H2O + S-formylglutathionate(1-) ⇌ H(+) + formate + glutathione in the intracellular. S-Formylglutathione hydrolase (EC 3.1.2.12), encoded by SYNGTS_0588.
- H(+) + oxaloacetate + phosphate ⇌ CO(2) + H2O + phosphoenolpyruvate in the intracellular. phosphate:oxaloacetate carboxy-lyase (adding phosphate;phosphoenolpyruvate-forming) (EC 4.1.1.31), encoded by SYNGTS_1818.
- H(+) + reduced coenzyme F420 ⇌ H(+) + coenzyme gamma-F420-2(4-) + H2 in the intracellular. Hydrogen:Coenzyme F420 oxidoreductase (EC 1.12.98.1), encoded by SYNGTS_2003.
- methanophenazine + coenzyme M + Coenzyme B ⇌ CoM-S-S-CoB(4-) + dihydromethanophenazine in the intracellular. Coenzyme B:coenzyme M:methanophenazine oxidoreductase (EC 1.8.98.1), encoded by SYNGTS_2457.
- (2R)-2-O-phosphonato-3-sulfonatolactate(4-) + H2O ⇌ (R)-3-sulfolactate + phosphate in the intracellular. (R)-2-phospho-3-sulfolactate phosphohydrolase (EC 3.1.3.71), encoded by SYNGTS_1332 or MetaCyc_GJOT_1348_MONOMER.
- H(+) + GMP(3-) + F420-0(2-) ⇌ 7,8-didemethyl-8-hydroxy-5-deazariboflavin + L-lactyl-2-diphospho-5'-guanosine in the intracellular. (2S)-lactyl-2-diphospho-5'-guanosine:7,8-didemethyl-8-hydroxy-5-deazariboflavin lactylphosphotransferase (EC 2.7.8.28), no gene assigned.
- 3 H(+) + NH4(+) + 7,8-didemethyl-8-hydroxy-5-deazariboflavin + oxalate(2-) + 2 5'-deoxyadenosine + 2 L-methionine zwitterion ⇌ H(+) + 3-(4-hydroxyphenyl)pyruvate + 2 S-adenosyl-L-methionine + H2O + 5-amino-6-(D-ribitylamino)uracil in the intracellular. 4-hydroxyphenylpyruvate:5-amino-6-(D-ribitylamino)uracil 4-hydroxybenzyltransferase (EC 2.5.1.77), encoded by SYNGTS_0250 or SYNGTS_0642 or MetaCyc_GJOT_253_MONOMER or MetaCyc_GJOT_650_MONOMER.
- H(+) + (2S)-2-phospholactate + GTP ⇌ diphosphate(3-) + L-lactyl-2-diphospho-5'-guanosine in the intracellular. GTP:2-phospho-L-lactate guanylyltransferase (EC 2.7.7.68), no gene assigned.
- H2O + O-phospho-L-serine ⇌ L-serine + phosphate in the intracellular. O-phospho-L-serine phosphohydrolase (EC 3.1.3.2, 3.1.3.26, 3.1.3.3, 3.1.3.8), no gene assigned.
- (6R)-5,10-methylenetetrahydrofolate + H2O + glycine ⇌ L-serine + (6S)-5,6,7,8-tetrahydrofolate in the intracellular. 5,10-Methylenetetrahydrofolate:glycine hydroxymethyltransferase (EC 2.1.2.1), encoded by SYNGTS_0549 or SYNGTS_2095 or MetaCyc_GJOT_555_MONOMER.
- H2O + glycine + 5,10-methylenetetrahydromethanopterin(3-) ⇌ L-serine + 5,6,7,8-tetrahydromethanopterin(3-) in the intracellular. 5,10-methylenetetrahydromethanopterin:glycine hydroxymethyltransferase (EC 2.1.2.-, 2.1.2.1), encoded by SYNGTS_0549.
- L-serine + glyoxylate ⇌ glycine + 3-hydroxypyruvate in the intracellular. L-Serine:glyoxylate aminotransferase (EC 2.6.1.45), encoded by SYNGTS_0549 or MetaCyc_GJOT_1823_MONOMER.
- 2-oxoglutarate + O-phospho-L-serine ⇌ 3-phospho-hydroxypyruvate + L-glutamate in the intracellular. 3-Phosphoserine:2-oxoglutarate aminotransferase (EC 2.6.1.52), encoded by MetaCyc_GJOT_1823_MONOMER.

Genes: SYNGTS_1829, SYNGTS_2219, MetaCyc_GJOT_1852_MONOMER, MetaCyc_GJOT_2257_MONOMER, SYNGTS_3043, MetaCyc_GJOT_3100_MONOMER, SYNGTS_0073, SYNGTS_0920, SYNGTS_2040, SYNGTS_2413, MetaCyc_GJOT_72_MONOMER, MetaCyc_GJOT_2069_MONOMER, SYNGTS_0269, SYNGTS_2807, SYNGTS_1412, SYNGTS_1844, MetaCyc_GJOT_272_MONOMER, MetaCyc_GJOT_2853_MONOMER, MetaCyc_GJOT_1429_MONOMER, MetaCyc_GJOT_1867_MONOMER, SYNGTS_2536, MetaCyc_GJOT_2581_MONOMER, SYNGTS_2507, MetaCyc_GJOT_2551_MONOMER, SYNGTS_1302, SYNGTS_1484, MetaCyc_GJOT_1318_MONOMER, SYNGTS_0549, SYNGTS_2095, MetaCyc_GJOT_555_MONOMER, SYNGTS_1131, MetaCyc_GJOT_1145_MONOMER, SYNGTS_0613, MetaCyc_GJOT_621_MONOMER, SYNGTS_1818, SYNGTS_2705, SYNGTS_1000, SYNGTS_2659, MetaCyc_GJOT_2751_MONOMER, SYNGTS_0588, SYNGTS_0589, SYNGTS_2003, SYNGTS_2457, SYNGTS_1332, MetaCyc_GJOT_1348_MONOMER, SYNGTS_0250, SYNGTS_0642, MetaCyc_GJOT_253_MONOMER, MetaCyc_GJOT_650_MONOMER, SYNGTS_1399, SYNGTS_0179, SYNGTS_0871, SYNGTS_2021, SYNGTS_2043, SYNGTS_2811, MetaCyc_GJOT_2857_MONOMER, MetaCyc_GJOT_1823_MONOMER, MetaCyc_GJOT_596_MONOMER, MetaCyc_GJOT_883_MONOMER